A KEGG organism pathway
Organism: Petrimonas mucosa (Prokaryotes > Bacteria > Bacteroidota > Petrimonas)
Derived from the reference map by orthology, which does not show that the pathway is active here.

Reaction sequence 1 (genes listed for only part of it)
1. GTP => Formamidopyrimidine nucleoside triphosphate. GTP + H2O <=> Formamidopyrimidine nucleoside triphosphate (R00428, EC 3.5.4.16). Catalysed by GTP cyclohydrolase IA: folE (ING2E5A_2779).
2. Formamidopyrimidine nucleoside triphosphate => 2,5-Diaminopyrimidine nucleoside triphosphate. Formamidopyrimidine nucleoside triphosphate + H2O <=> 2,5-Diaminopyrimidine nucleoside triphosphate + Formate (R05046, EC 3.5.4.16). Catalysed by GTP cyclohydrolase IA: folE.
3. 2,5-Diaminopyrimidine nucleoside triphosphate <=> 2,5-Diamino-6-(5'-triphosphoryl-3',4'-trihydroxy-2'-oxopentyl)-amino-4-oxopyrimidine (R05048, EC 3.5.4.16). Catalysed by GTP cyclohydrolase IA: folE.
4. 2,5-Diamino-6-(5'-triphosphoryl-3',4'-trihydroxy-2'-oxopentyl)-amino-4-oxopyrimidine => 7,8-Dihydroneopterin 3'-triphosphate. 7,8-Dihydroneopterin 3'-triphosphate + H2O <=> 2,5-Diamino-6-(5'-triphosphoryl-3',4'-trihydroxy-2'-oxopentyl)-amino-4-oxopyrimidine (R04639, EC 3.5.4.16). Catalysed by GTP cyclohydrolase IA: folE.
5. 7,8-Dihydroneopterin 3'-triphosphate => Dihydroneopterin phosphate. Reaction R04638. No gene is listed for this step.
6. Dihydroneopterin phosphate => 7,8-Dihydroneopterin. Reaction R04621. No gene is listed for this step.
Alternative to steps 5-6: 7,8-Dihydroneopterin 3'-triphosphate => 7,8-Dihydroneopterin. 7,8-Dihydroneopterin 3'-triphosphate + 3 H2O <=> 7,8-Dihydroneopterin + 3 Orthophosphate (R04620, EC 3.1.3.1). Catalysed by alkaline phosphatase: phoB1 (ING2E5A_0694), phoA1 (ING2E5A_0862), phoB5 (ING2E5A_1343).
7. 7,8-Dihydroneopterin => 6-(Hydroxymethyl)-7,8-dihydropterin. 7,8-Dihydroneopterin <=> Glycolaldehyde + 6-(Hydroxymethyl)-7,8-dihydropterin (R03504, EC 4.1.2.25). Catalysed by 7,8-dihydroneopterin aldolase/epimerase/oxygenase: folB (ING2E5A_1289).
8. 6-(Hydroxymethyl)-7,8-dihydropterin => 6-Hydroxymethyl-7,8-dihydropterin diphosphate. ATP + 6-(Hydroxymethyl)-7,8-dihydropterin <=> AMP + 6-Hydroxymethyl-7,8-dihydropterin diphosphate (R03503, EC 2.7.6.3). Catalysed by 2-amino-4-hydroxy-6-hydroxymethyldihydropteridine diphosphokinase: ING2E5A_1716, fol1 (ING2E5A_1875).
9. From the product of step 7: 6-(Hydroxymethyl)-7,8-dihydropterin => Dihydropteroate. 6-(Hydroxymethyl)-7,8-dihydropterin + 4-Aminobenzoate <=> Dihydropteroate + H2O (R03066, EC 2.5.1.15). Catalysed by dihydropteroate synthase: folP (ING2E5A_3068).
10. From the product of step 8: 6-Hydroxymethyl-7,8-dihydropterin diphosphate => Dihydropteroate. 6-Hydroxymethyl-7,8-dihydropterin diphosphate + 4-Aminobenzoate <=> Diphosphate + Dihydropteroate (R03067, EC 2.5.1.15). Catalysed by dihydropteroate synthase: folP.
11. Dihydropteroate => Dihydrofolate. ATP + Dihydropteroate + L-Glutamate <=> ADP + Orthophosphate + Dihydrofolate (R02237, EC 6.3.2.12, 6.3.2.17). Catalysed by dihydrofolate synthase / folylpolyglutamate synthase: folC (ING2E5A_1810).
12. Dihydrofolate <=> Tetrahydrofolate. Tetrahydrofolate + NAD+ <=> Dihydrofolate + NADH + H+ (R00936, EC 1.5.1.3). Catalysed by dihydrofolate reductase: dfrA (ING2E5A_1813). Alternatively: Tetrahydrofolate + NADP+ <=> Dihydrofolate + NADPH + H+ (R00939, EC 1.5.1.3). Catalysed by dihydrofolate reductase: dfrA.

Reaction sequence 2
1. UMP <=> UDP. ATP + UMP <=> ADP + UDP (R00158, EC 2.7.4.22). Catalysed by uridylate kinase: pyrH (ING2E5A_0930).
2. UDP <=> UTP. ATP + UDP <=> ADP + UTP (R00156, EC 2.7.4.6). Catalysed by nucleoside-diphosphate kinase: ndk (ING2E5A_2785).
3. UTP => CTP. ATP + UTP + Ammonia <=> ADP + Orthophosphate + CTP (R00571, EC 6.3.4.2). Catalysed by CTP synthase: pyrG (ING2E5A_2382). Alternatively: ATP + UTP + L-Glutamine + H2O <=> ADP + Orthophosphate + CTP + L-Glutamate (R00573, EC 6.3.4.2). Catalysed by CTP synthase: pyrG.
4. CTP <=> CDP. ATP + CDP <=> ADP + CTP (R00570, EC 2.7.4.6). Catalysed by nucleoside-diphosphate kinase: ndk.

Reaction sequence 3
1. L-Aspartate => Iminoaspartate. L-Aspartate + Oxygen <=> Iminoaspartate + Hydrogen peroxide (R00481, EC 1.4.3.16). Catalysed by L-aspartate oxidase: nadB (ING2E5A_3067).
2. Iminoaspartate => Quinolinate. Quinolinate + 2 H2O + Orthophosphate <=> Iminoaspartate + Glycerone phosphate (R04292, EC 2.5.1.72). Catalysed by quinolinate synthase: nadA (ING2E5A_0266).
3. Quinolinate => Nicotinate D-ribonucleotide. Nicotinate D-ribonucleotide + Diphosphate + CO2 <=> Quinolinate + 5-Phospho-alpha-D-ribose 1-diphosphate (R03348, EC 2.4.2.19). Catalysed by nicotinate-nucleotide pyrophosphorylase (carboxylating): nadC (ING2E5A_0546).
4. Nicotinate D-ribonucleotide => Deamino-NAD+. ATP + Nicotinate D-ribonucleotide <=> Diphosphate + Deamino-NAD+ (R03005, EC 2.7.7.18). Catalysed by nicotinate-nucleotide adenylyltransferase: nadD (ING2E5A_1756).
5. Deamino-NAD+ => NAD+. ATP + Deamino-NAD+ + L-Glutamine + H2O <=> AMP + Diphosphate + NAD+ + L-Glutamate (R00257, EC 6.3.5.1). Catalysed by NAD+ synthase (glutamine-hydrolysing): nadE (ING2E5A_0840).

Reaction sequence 4
1. IMP => N6-(1,2-Dicarboxyethyl)-AMP. GTP + IMP + L-Aspartate <=> GDP + Orthophosphate + N6-(1,2-Dicarboxyethyl)-AMP (R01135, EC 6.3.4.4). Catalysed by adenylosuccinate synthase: purA (ING2E5A_2409).
2. N6-(1,2-Dicarboxyethyl)-AMP => AMP. N6-(1,2-Dicarboxyethyl)-AMP <=> Fumarate + AMP (R01083, EC 4.3.2.2). Catalysed by adenylosuccinate lyase: purB (ING2E5A_1897).
3. AMP => ADP. ATP + AMP <=> 2 ADP (R00127, EC 2.7.4.3). Catalysed by adenylate kinase: adk (ING2E5A_0480).
4. ADP => ATP. ATP + NDP <=> ADP + Nucleoside triphosphate (R00331, EC 2.7.4.6). Catalysed by nucleoside-diphosphate kinase: ndk.

Reaction sequence 5
1. Tetrahydrofolate => 5,10-Methylenetetrahydrofolate. 5,10-Methylenetetrahydrofolate + Glycine + H2O <=> Tetrahydrofolate + L-Serine (R00945, EC 2.1.2.1). Catalysed by glycine hydroxymethyltransferase: glyA_1 (ING2E5A_0858), glyA_3 (ING2E5A_2556).
2. 5,10-Methylenetetrahydrofolate <=> 5,10-Methenyltetrahydrofolate. 5,10-Methylenetetrahydrofolate + NADP+ <=> 5,10-Methenyltetrahydrofolate + NADPH (R01220, EC 1.5.1.5). Catalysed by methylenetetrahydrofolate dehydrogenase (NADP+) / methenyltetrahydrofolate cyclohydrolase: folD (ING2E5A_2206).
3. 5,10-Methenyltetrahydrofolate <=> 10-Formyltetrahydrofolate. 5,10-Methenyltetrahydrofolate + H2O <=> 10-Formyltetrahydrofolate + H+ (R01655, EC 3.5.4.9). Catalysed by methylenetetrahydrofolate dehydrogenase (NADP+) / methenyltetrahydrofolate cyclohydrolase: folD.
4. 10-Formyltetrahydrofolate => Tetrahydrofolate. Tetrahydrofolate + Formate + ATP <=> ADP + Orthophosphate + 10-Formyltetrahydrofolate (R00943, EC 6.3.4.3). Catalysed by formate--tetrahydrofolate ligase: fhs (ING2E5A_1472).

Reaction sequence 6
1. Octanoyl-[acp] => [Lipoyl-carrier protein E2]-N6-octanoyl-L-lysine. Octanoyl-[acp] + Lipoyl-carrier protein E2 <=> [Lipoyl-carrier protein E2]-N6-octanoyl-L-lysine + Acyl-carrier protein (R12427, EC 2.3.1.181). Catalysed by lipoyl(octanoyl) transferase: lipB_1 (ING2E5A_0020).
2. [Lipoyl-carrier protein E2]-N6-octanoyl-L-lysine => Enzyme N6-(dihydrolipoyl)lysine. [Lipoyl-carrier protein E2]-N6-octanoyl-L-lysine + [Fe-S] cluster scaffold protein carrying a [4Fe-4S]2+ cluster + 2 S-Adenosyl-L-methionine + 2 Reduced [2Fe-2S] ferredoxin + 8 H+ <=> Enzyme N6-(dihydrolipoyl)lysine + [Fe-S] cluster scaffold protein + 2 Hydrogen sulfide + 4 Fe2+ + 2 L-Methionine + 2 5'-Deoxyadenosine + 2 Oxidized [2Fe-2S] ferredoxin (R12423, EC 2.8.1.8). Catalysed by lipoyl synthase: lipA (ING2E5A_0021).
3. From the substrate of step 1: Octanoyl-[acp] => [Glycine cleavage system H]-N6-octanoyl-L-lysine. Octanoyl-[acp] + Glycine cleavage system H <=> [Glycine cleavage system H]-N6-octanoyl-L-lysine + Acyl-carrier protein (R12428, EC 2.3.1.181). Catalysed by lipoyl(octanoyl) transferase: lipB_1.
4. [Glycine cleavage system H]-N6-octanoyl-L-lysine => Dihydrolipoylprotein. [Glycine cleavage system H]-N6-octanoyl-L-lysine + [Fe-S] cluster scaffold protein carrying a [4Fe-4S]2+ cluster + 2 S-Adenosyl-L-methionine + 2 Reduced [2Fe-2S] ferredoxin + 8 H+ <=> Dihydrolipoylprotein + [Fe-S] cluster scaffold protein + 2 Hydrogen sulfide + 4 Fe2+ + 2 L-Methionine + 2 5'-Deoxyadenosine + 2 Oxidized [2Fe-2S] ferredoxin (R12424, EC 2.8.1.8). Catalysed by lipoyl synthase: lipA.

Reaction sequence 7 (genes listed for only part of it)
1. GTP => 2,5-Diamino-6-(5-phospho-D-ribosylamino)pyrimidin-4(3H)-one. GTP + 4 H2O <=> Formate + 2,5-Diamino-6-(5-phospho-D-ribosylamino)pyrimidin-4(3H)-one + 2 Orthophosphate (R00425, EC 3.5.4.25). Catalysed by 3,4-dihydroxy 2-butanone 4-phosphate synthase / GTP cyclohydrolase II: ribBA (ING2E5A_1385).
2. 2,5-Diamino-6-(5-phospho-D-ribosylamino)pyrimidin-4(3H)-one => 5-Amino-6-(5'-phosphoribosylamino)uracil. 2,5-Diamino-6-(5-phospho-D-ribosylamino)pyrimidin-4(3H)-one + H2O <=> 5-Amino-6-(5'-phosphoribosylamino)uracil + Ammonia (R03459, EC 3.5.4.26). Catalysed by diaminohydroxyphosphoribosylaminopyrimidine deaminase / 5-amino-6-(5-phosphoribosylamino)uracil reductase: ribD (ING2E5A_0488).
3. 5-Amino-6-(5'-phosphoribosylamino)uracil => 5-Amino-6-(5'-phospho-D-ribitylamino)uracil. 5-Amino-6-(5'-phospho-D-ribitylamino)uracil + NADP+ <=> 5-Amino-6-(5'-phosphoribosylamino)uracil + NADPH + H+ (R03458, EC 1.1.1.193). Catalysed by diaminohydroxyphosphoribosylaminopyrimidine deaminase / 5-amino-6-(5-phosphoribosylamino)uracil reductase: ribD.
4. 5-Amino-6-(5'-phospho-D-ribitylamino)uracil => 5-Amino-6-(1-D-ribitylamino)uracil. Reaction R07280. No gene is listed for this step.
5. New starting compound: D-Ribulose 5-phosphate => L-3,4-Dihydroxybutan-2-one 4-phosphate. D-Ribulose 5-phosphate <=> L-3,4-Dihydroxybutan-2-one 4-phosphate + Formate (R07281, EC 4.1.99.12). Catalysed by 3,4-dihydroxy 2-butanone 4-phosphate synthase / GTP cyclohydrolase II: ribBA.
6. 5-Amino-6-(1-D-ribitylamino)uracil + L-3,4-Dihydroxybutan-2-one 4-phosphate => 6,7-Dimethyl-8-(D-ribityl)lumazine. 5-Amino-6-(1-D-ribitylamino)uracil + L-3,4-Dihydroxybutan-2-one 4-phosphate <=> 6,7-Dimethyl-8-(D-ribityl)lumazine + 2 H2O + Orthophosphate (R04457, EC 2.5.1.78). Catalysed by 6,7-dimethyl-8-ribityllumazine synthase: ribH (ING2E5A_0943).
7. 6,7-Dimethyl-8-(D-ribityl)lumazine => Riboflavin. 2 6,7-Dimethyl-8-(D-ribityl)lumazine <=> Riboflavin + 5-Amino-6-(1-D-ribitylamino)uracil (R00066, EC 2.5.1.9). Catalysed by riboflavin synthase: ribE (ING2E5A_2487).
8. Riboflavin => FMN. ATP + Riboflavin <=> ADP + FMN (R00549, EC 2.7.1.26). Catalysed by riboflavin kinase / FMN adenylyltransferase: ribC (ING2E5A_0515).
9. FMN => FAD. ATP + FMN <=> Diphosphate + FAD (R00161, EC 2.7.7.2). Catalysed by riboflavin kinase / FMN adenylyltransferase: ribC.

Reaction sequence 8
1. L-Glutamine => Carbamoyl phosphate. 2 ATP + L-Glutamine + HCO3- + H2O <=> 2 ADP + Orthophosphate + L-Glutamate + Carbamoyl phosphate (R00575, EC 6.3.5.5). Catalysed by carbamoyl-phosphate synthase large subunit: pyr1-3 (ING2E5A_1629).
2. Carbamoyl phosphate => N-Carbamoyl-L-aspartate. Carbamoyl phosphate + L-Aspartate <=> Orthophosphate + N-Carbamoyl-L-aspartate (R01397, EC 2.1.3.2). Catalysed by aspartate carbamoyltransferase catalytic subunit: pyrB (ING2E5A_1797); aspartate carbamoyltransferase regulatory subunit: pyrI (ING2E5A_1798).
3. N-Carbamoyl-L-aspartate => (S)-Dihydroorotate. (S)-Dihydroorotate + H2O <=> N-Carbamoyl-L-aspartate (R01993, EC 3.5.2.3). Catalysed by dihydroorotase: pyrC (ING2E5A_2092).
4. (S)-Dihydroorotate => Orotate. (S)-Dihydroorotate + Fumarate <=> Orotate + Succinate (R01867, EC 1.3.98.1). Catalysed by dihydroorotate dehydrogenase (fumarate): URA1 (ING2E5A_0046), pyrD1 (ING2E5A_0807), pyrD5 (ING2E5A_2689). Alternatively: (S)-Dihydroorotate + NAD+ <=> Orotate + H+ + NADH (R01869, EC 1.3.1.14). Catalysed by dihydroorotate dehydrogenase electron transfer subunit: pyrK (ING2E5A_1708); dihydroorotate dehydrogenase (NAD+) catalytic subunit: pyrD3 (ING2E5A_1707).
5. Orotate + 5-Phospho-alpha-D-ribose 1-diphosphate => Orotidine 5'-phosphate. Orotidine 5'-phosphate + Diphosphate <=> Orotate + 5-Phospho-alpha-D-ribose 1-diphosphate (R01870, EC 2.4.2.10). Catalysed by orotate phosphoribosyltransferase: pyrE (ING2E5A_0492).
6. Orotidine 5'-phosphate => UMP. Orotidine 5'-phosphate <=> UMP + CO2 (R00965, EC 4.1.1.23). Catalysed by orotidine-5'-phosphate decarboxylase: pyrF (ING2E5A_1684).

Reaction sequence 9 (genes listed for only part of it)
1. Chorismate <=> Isochorismate. Reaction R01717. No gene is listed for this step.
2. Isochorismate => 2-Succinyl-5-enolpyruvyl-6-hydroxy-3-cyclohexene-1-carboxylate. Isochorismate + 2-Oxoglutarate <=> 2-Succinyl-5-enolpyruvyl-6-hydroxy-3-cyclohexene-1-carboxylate + CO2 (R08165, EC 2.2.1.9). Catalysed by 2-succinyl-5-enolpyruvyl-6-hydroxy-3-cyclohexene-1-carboxylate synthase: menD (ING2E5A_0607).
3. 2-Succinyl-5-enolpyruvyl-6-hydroxy-3-cyclohexene-1-carboxylate => (1R,6R)-6-Hydroxy-2-succinylcyclohexa-2,4-diene-1-carboxylate. Reaction R08166. No gene is listed for this step.
4. (1R,6R)-6-Hydroxy-2-succinylcyclohexa-2,4-diene-1-carboxylate => 2-Succinylbenzoate. 2-Succinylbenzoate + H2O <=> (1R,6R)-6-Hydroxy-2-succinylcyclohexa-2,4-diene-1-carboxylate (R04031, EC 4.2.1.113). Catalysed by o-succinylbenzoate synthase: menC (ING2E5A_0605).
5. 2-Succinylbenzoate => 2-Succinylbenzoyl-CoA. ATP + 2-Succinylbenzoate + CoA <=> AMP + Diphosphate + 2-Succinylbenzoyl-CoA (R04030, EC 6.2.1.26). Catalysed by o-succinylbenzoate---CoA ligase: ING2E5A_0604.
6. 2-Succinylbenzoyl-CoA => 1,4-Dihydroxy-2-naphthoyl-CoA. 2-Succinylbenzoyl-CoA <=> 1,4-Dihydroxy-2-naphthoyl-CoA + H2O (R07263, EC 4.1.3.36). Catalysed by naphthoate synthase: menB (ING2E5A_0606).
7. 1,4-Dihydroxy-2-naphthoyl-CoA => 1,4-Dihydroxy-2-naphthoate. Reaction R07262. No gene is listed for this step.
8. 1,4-Dihydroxy-2-naphthoate + all-trans-Polyprenyl diphosphate => Demethylmenaquinol. all-trans-Polyprenyl diphosphate + 1,4-Dihydroxy-2-naphthoate <=> Demethylmenaquinol + Diphosphate + CO2 (R10757, EC 2.5.1.74). Catalysed by 1,4-dihydroxy-2-naphthoate polyprenyltransferase: menA (ING2E5A_1372).
9. Demethylmenaquinol => Menaquinol. Demethylmenaquinol + S-Adenosyl-L-methionine <=> Menaquinol + S-Adenosyl-L-homocysteine (R09736, EC 2.1.1.163). Catalysed by demethylmenaquinone methyltransferase / 2-methoxy-6-polyprenyl-1,4-benzoquinol methylase: menG (ING2E5A_0592).

Reaction sequence 10 (genes listed for only part of it)
1. Malonyl-[acyl-carrier protein] => Malonyl-[acp] methyl ester. Reaction R09543. No gene is listed for this step.
2. Malonyl-[acp] methyl ester => 3-Ketoglutaryl-[acp] methyl ester. Malonyl-[acp] methyl ester + Malonyl-[acyl-carrier protein] <=> 3-Ketoglutaryl-[acp] methyl ester + CO2 + Acyl-carrier protein (R10115, EC 2.3.1.179). Catalysed by 3-oxoacyl-[acyl-carrier-protein] synthase II: fabF (ING2E5A_0689).
3. 3-Ketoglutaryl-[acp] methyl ester => 3-Hydroxyglutaryl-[acp] methyl ester. 3-Ketoglutaryl-[acp] methyl ester + NADPH + H+ <=> 3-Hydroxyglutaryl-[acp] methyl ester + NADP+ (R10116, EC 1.1.1.100). Catalysed by 3-oxoacyl-[acyl-carrier protein] reductase: fabG (ING2E5A_1743), ywfH (ING2E5A_2338).
4. 3-Hydroxyglutaryl-[acp] methyl ester => Enoylglutaryl-[acp] methyl ester. Reaction R10117. No gene is listed for this step.
5. Enoylglutaryl-[acp] methyl ester => Glutaryl-[acp] methyl ester. Enoylglutaryl-[acp] methyl ester + NADPH + H+ <=> Glutaryl-[acp] methyl ester + NADP+ (R10118, EC 1.3.1.10). Catalysed by enoyl-[acyl-carrier protein] reductase I: fabI2 (ING2E5A_0316).
6. Glutaryl-[acp] methyl ester => 3-Ketopimeloyl-[acp] methyl ester. Glutaryl-[acp] methyl ester + Malonyl-[acyl-carrier protein] <=> 3-Ketopimeloyl-[acp] methyl ester + CO2 + Acyl-carrier protein (R10119, EC 2.3.1.179). Catalysed by 3-oxoacyl-[acyl-carrier-protein] synthase II: fabF.
7. 3-Ketopimeloyl-[acp] methyl ester => 3-Hydroxypimeloyl-[acp] methyl ester. 3-Ketopimeloyl-[acp] methyl ester + NADPH + H+ <=> 3-Hydroxypimeloyl-[acp] methyl ester + NADP+ (R10120, EC 1.1.1.100). Catalysed by 3-oxoacyl-[acyl-carrier protein] reductase: fabG, ywfH.
8. 3-Hydroxypimeloyl-[acp] methyl ester => Enoylpimeloyl-[acp] methyl ester. Reaction R10121. No gene is listed for this step.
9. Enoylpimeloyl-[acp] methyl ester => Pimeloyl-[acyl-carrier protein] methyl ester. Enoylpimeloyl-[acp] methyl ester + NADPH + H+ <=> Pimeloyl-[acyl-carrier protein] methyl ester + NADP+ (R10122, EC 1.3.1.10). Catalysed by enoyl-[acyl-carrier protein] reductase I: fabI2.
10. Pimeloyl-[acyl-carrier protein] methyl ester => Pimeloyl-[acyl-carrier protein]. Reaction R09725. No gene is listed for this step.

Reaction sequence 11 (genes listed for only part of it)
1. L-Valine <=> 3-Methyl-2-oxobutanoic acid. L-Valine + 2-Oxoglutarate <=> 3-Methyl-2-oxobutanoic acid + L-Glutamate (R01214, EC 2.6.1.42). Catalysed by branched-chain amino acid aminotransferase: ilvE (ING2E5A_0307).
2. 3-Methyl-2-oxobutanoic acid => 2-Dehydropantoate. 5,10-Methylenetetrahydrofolate + 3-Methyl-2-oxobutanoic acid + H2O <=> Tetrahydrofolate + 2-Dehydropantoate (R01226, EC 2.1.2.11). Catalysed by 3-methyl-2-oxobutanoate hydroxymethyltransferase: panB (ING2E5A_0660).
3. 2-Dehydropantoate => (R)-Pantoate. Reaction R02472. No gene is listed for this step.
4. New starting compound: L-Aspartate => beta-Alanine. L-Aspartate <=> beta-Alanine + CO2 (R00489, EC 4.1.1.11). Catalysed by aspartate 1-decarboxylase: panD (ING2E5A_0658).
5. (R)-Pantoate + beta-Alanine => Pantothenate. ATP + (R)-Pantoate + beta-Alanine <=> AMP + Diphosphate + Pantothenate (R02473, EC 6.3.2.1). Catalysed by pantoate--beta-alanine ligase: panC (ING2E5A_0659).

Reaction sequence 12 (genes listed for only part of it)
1. Pantothenate => D-4'-Phosphopantothenate. ATP + Pantothenate <=> ADP + D-4'-Phosphopantothenate (R03018, EC 2.7.1.33). Catalysed by type I pantothenate kinase: coaA (ING2E5A_2932).
2. D-4'-Phosphopantothenate => (R)-4'-Phosphopantothenoyl-L-cysteine. CTP + D-4'-Phosphopantothenate + L-Cysteine <=> CMP + Diphosphate + (R)-4'-Phosphopantothenoyl-L-cysteine (R04231, EC 6.3.2.5). Catalysed by phosphopantothenate---cysteine ligase (CTP): coaB (ING2E5A_0657).
3. (R)-4'-Phosphopantothenoyl-L-cysteine => Pantetheine 4'-phosphate. Reaction R03269. No gene is listed for this step.
4. Pantetheine 4'-phosphate => Dephospho-CoA. ATP + Pantetheine 4'-phosphate <=> Diphosphate + Dephospho-CoA (R03035, EC 2.7.7.3). Catalysed by pantetheine-phosphate adenylyltransferase: coaD (ING2E5A_0049).
5. Dephospho-CoA => CoA. ATP + Dephospho-CoA <=> ADP + CoA (R00130, EC 2.7.1.24). Catalysed by dephospho-CoA kinase: coaE (ING2E5A_0055).

Reaction sequence 13 (genes listed for only part of it)
1. D-Erythrose 4-phosphate <=> 4-Phospho-D-erythronate. Reaction R01825. No gene is listed for this step.
2. 4-Phospho-D-erythronate <=> 2-Oxo-3-hydroxy-4-phosphobutanoate. 4-Phospho-D-erythronate + NAD+ <=> 2-Oxo-3-hydroxy-4-phosphobutanoate + NADH + H+ (R04210, EC 1.1.1.290). Catalysed by erythronate-4-phosphate dehydrogenase: pdxB (ING2E5A_1462).
3. 2-Oxo-3-hydroxy-4-phosphobutanoate <=> O-Phospho-4-hydroxy-L-threonine. O-Phospho-4-hydroxy-L-threonine + 2-Oxoglutarate <=> 2-Oxo-3-hydroxy-4-phosphobutanoate + L-Glutamate (R05085, EC 2.6.1.52). Catalysed by phosphoserine aminotransferase: serC (ING2E5A_2527).
4. O-Phospho-4-hydroxy-L-threonine => 2-Amino-3-oxo-4-phosphonooxybutyrate. Reaction R05681. No gene is listed for this step.
5. 2-Amino-3-oxo-4-phosphonooxybutyrate => 3-Amino-2-oxopropyl phosphate. Reaction R07406. No gene is listed for this step.
6. 3-Amino-2-oxopropyl phosphate => Pyridoxine phosphate. 3-Amino-2-oxopropyl phosphate + 1-Deoxy-D-xylulose 5-phosphate <=> Pyridoxine phosphate + Orthophosphate + 2 H2O (R05838, EC 2.6.99.2). Catalysed by pyridoxine 5-phosphate synthase: pdxJ (ING2E5A_1037).
7. Pyridoxine phosphate => Pyridoxal phosphate. Pyridoxine phosphate + Oxygen <=> Hydrogen peroxide + Pyridoxal phosphate (R00278, EC 1.4.3.5). Catalysed by pyridoxamine 5'-phosphate oxidase: pdxH (ING2E5A_0999).

Further reactions
L-Glutamate => L-Glutamyl-tRNA(Glu). tRNA(Glu) + L-Glutamate + ATP <=> L-Glutamyl-tRNA(Glu) + Diphosphate + AMP (R05578, EC 6.1.1.17). Catalysed by glutamyl-tRNA synthetase: gltX (ING2E5A_0634).
Hydroxymethylbilane => Uroporphyrinogen III. Hydroxymethylbilane <=> Uroporphyrinogen III + H2O (R03165, EC 4.2.1.75). Catalysed by uroporphyrinogen-III synthase: hemD (ING2E5A_2512).
Protoporphyrinogen IX => Protoporphyrin. Protoporphyrinogen IX + 3 Quinone <=> Protoporphyrin + 3 Hydroquinone (R09489, EC 1.3.5.3). Catalysed by menaquinone-dependent protoporphyrinogen oxidase: ING2E5A_0120.
Protoporphyrin => Heme. Protoporphyrin + Fe2+ <=> Heme + 2 H+ (R00310, EC 4.98.1.1). Catalysed by protoporphyrin/coproporphyrin ferrochelatase: hemH (ING2E5A_2336).
L-Tyrosine => Iminoglycine. L-Tyrosine + S-Adenosyl-L-methionine + Reduced acceptor <=> Iminoglycine + 4-Cresol + 5'-Deoxyadenosine + L-Methionine + Acceptor (R10246, EC 4.1.99.19). Catalysed by 2-iminoacetate synthase: thiH (ING2E5A_2494).
Thiamin monophosphate => Thiamin diphosphate. ATP + Thiamin monophosphate <=> ADP + Thiamin diphosphate (R00617, EC 2.7.4.16). Catalysed by thiamine-monophosphate kinase: thiL (ING2E5A_1025).
2-Methoxy-6-all-trans-polyprenyl-1,4-benzoquinol => 5-Methoxy-2-methyl-3-(all-trans-polyprenyl)benzene-1,4-diol. S-Adenosyl-L-methionine + 2-Methoxy-6-all-trans-polyprenyl-1,4-benzoquinol <=> S-Adenosyl-L-homocysteine + 5-Methoxy-2-methyl-3-(all-trans-polyprenyl)benzene-1,4-diol (R09737, EC 2.1.1.201). Catalysed by demethylmenaquinone methyltransferase / 2-methoxy-6-polyprenyl-1,4-benzoquinol methylase: menG.
Cob(II)yrinate a,c diamide => Adenosyl cobyrinate a,c diamide. 2 ATP + 2 Cob(II)yrinate a,c diamide + [Reduced NADPH---hemoprotein reductase] <=> 2 Triphosphate + 2 Adenosyl cobyrinate a,c diamide + [Oxidized NADPH---hemoprotein reductase] (R12184, EC 2.5.1.17). Catalysed by cob(I)alamin adenosyltransferase: yvqK (ING2E5A_0476).
Coproporphyrin III => Fe-coproporphyrin III. Fe-coproporphyrin III + 2 H+ <=> Coproporphyrin III + Fe2+ (R11329, EC 4.99.1.9). Catalysed by protoporphyrin/coproporphyrin ferrochelatase: hemH.
D-Fructose 6-phosphate => D-Mannose 6-phosphate. D-Mannose 6-phosphate <=> D-Fructose 6-phosphate (R00772, EC 5.3.1.8). Catalysed by mannose-6-phosphate isomerase: manA (ING2E5A_2335).
UDP-glucose => UDP-glucuronate. UDP-glucose + H2O + 2 NAD+ <=> UDP-glucuronate + 2 NADH + 2 H+ (R00286, EC 1.1.1.22). Catalysed by UDPglucose 6-dehydrogenase: udg (ING2E5A_2661).
L-Gulonate => L-Gulono-1,4-lactone. L-Gulono-1,4-lactone + H2O <=> L-Gulonate (R02933, EC 3.1.1.17). Catalysed by gluconolactonase: gnl (ING2E5A_0045).
Thiamin monophosphate => Thiamine. Thiamin monophosphate + H2O <=> Thiamine + Orthophosphate (R02135, EC 3.1.3.1). Catalysed by alkaline phosphatase: phoB1, phoA1, phoB5.
Thiamine => Thiamin diphosphate. ATP + Thiamine <=> AMP + Thiamin diphosphate (R00619, EC 2.7.6.2). Catalysed by thiamine pyrophosphokinase: ING2E5A_1762.
Dethiobiotin => Biotin. Dethiobiotin + Sulfur donor + 2 S-Adenosyl-L-methionine + 2 e- + 2 H+ <=> Biotin + 2 L-Methionine + 2 5'-Deoxyadenosine (R01078, EC 2.8.1.6). Catalysed by biotin synthase: ING2E5A_2496.
(2R)-O-Phospho-3-sulfolactate => (2R)-3-Sulfolactate. (2R)-O-Phospho-3-sulfolactate + H2O <=> (2R)-3-Sulfolactate + Orthophosphate (R05789, EC 3.1.3.71). Catalysed by 2-phosphosulfolactate phosphatase: comB (ING2E5A_3057).
Chorismate => 4-Amino-4-deoxychorismate. Chorismate + L-Glutamine <=> 4-Amino-4-deoxychorismate + L-Glutamate (R01716, EC 2.6.1.85). Catalysed by para-aminobenzoate synthetase component I: ING2E5A_2811.
4-Amino-4-deoxychorismate => 4-Aminobenzoate. 4-Amino-4-deoxychorismate <=> 4-Aminobenzoate + Pyruvate (R05553, EC 4.1.3.38). Catalysed by 4-amino-4-deoxychorismate lyase: ING2E5A_2810.
GTP => 7,8-Dihydroneopterin 3'-triphosphate. GTP + H2O <=> 7,8-Dihydroneopterin 3'-triphosphate + Formate (R00424, EC 3.5.4.16). Catalysed by GTP cyclohydrolase IA: folE.
7,8-Dihydroneopterin 3'-triphosphate => 6-Pyruvoyltetrahydropterin. 7,8-Dihydroneopterin 3'-triphosphate <=> 6-Pyruvoyltetrahydropterin + Triphosphate (R04286, EC 4.2.3.12). Catalysed by 6-pyruvoyltetrahydropterin/6-carboxytetrahydropterin synthase: queD (ING2E5A_0196).
NAD+ => NADP+. ATP + NAD+ <=> ADP + NADP+ (R00104, EC 2.7.1.23). Catalysed by NAD+ kinase: nadK (ING2E5A_1039).
6-Hydroxymethyl-7,8-dihydropterin diphosphate => N-[(7,8-Dihydropterin-6-yl)methyl]-4-(beta-D-ribofuranosyl)aniline 5'-phosphate. 6-Hydroxymethyl-7,8-dihydropterin diphosphate + 4-(beta-D-Ribofuranosyl)aniline 5'-phosphate <=> N-[(7,8-Dihydropterin-6-yl)methyl]-4-(beta-D-ribofuranosyl)aniline 5'-phosphate + Diphosphate (R10339, EC 2.5.1.105). Catalysed by 7,8-dihydropterin-6-yl-methyl-4-(beta-D-ribofuranosyl)aminobenzene 5'-phosphate synthase: ING2E5A_2633.
Dihydrofolate <=> Folate. Dihydrofolate + NAD+ <=> Folate + NADH + H+ (R02235, EC 1.5.1.3). Catalysed by dihydrofolate reductase: dfrA.
Folate => Tetrahydrofolate. Tetrahydrofolate + 2 NAD+ <=> Folate + 2 NADH + 2 H+ (R00937, EC 1.5.1.3). Catalysed by dihydrofolate reductase: dfrA.
Tetrahydrofolate <=> THF-L-glutamate. ATP + Tetrahydrofolate + L-Glutamate <=> ADP + Orthophosphate + THF-L-glutamate (R00942, EC 6.3.2.17). Catalysed by dihydrofolate synthase / folylpolyglutamate synthase: folC.
Folate => Tetrahydrofolate. Tetrahydrofolate + 2 NADP+ <=> Folate + 2 NADPH + 2 H+ (R00940, EC 1.5.1.3). Catalysed by dihydrofolate reductase: dfrA.
Dihydrofolate <=> Folate. Dihydrofolate + NADP+ <=> Folate + NADPH + H+ (R02236, EC 1.5.1.3). Catalysed by dihydrofolate reductase: dfrA.
UDP-glucuronate <=> UDP-D-galacturonate (R01385, EC 5.1.3.6). Catalysed by UDP-glucuronate 4-epimerase: ING2E5A_1832.
Enzyme N6-(dihydrolipoyl)lysine <=> Enzyme N6-(lipoyl)lysine. Enzyme N6-(dihydrolipoyl)lysine + NAD+ <=> Enzyme N6-(lipoyl)lysine + NADH + H+ (R07618, EC 1.8.1.4). Catalysed by dihydrolipoyl dehydrogenase: pdhD1 (ING2E5A_1159), lpdA (ING2E5A_1266), acoL (ING2E5A_1492), pdhD3 (ING2E5A_1803).
L-Methionine => S-Adenosyl-L-methionine. Orthophosphate + Diphosphate + S-Adenosyl-L-methionine <=> ATP + L-Methionine + H2O (R00177, EC 2.5.1.6). Catalysed by S-adenosylmethionine synthetase: metK (ING2E5A_2515).
Nicotinamide => Nicotinate. Nicotinamide + H2O <=> Nicotinate + Ammonia (R01268, EC 3.5.1.19). Catalysed by nicotinamidase/pyrazinamidase: pncA (ING2E5A_0800).
Nicotinate => Nicotinate D-ribonucleotide. Nicotinate D-ribonucleotide + Diphosphate + ADP + Orthophosphate <=> Nicotinate + 5-Phospho-alpha-D-ribose 1-diphosphate + ATP + H2O + H+ (R01724, EC 6.3.4.21). Catalysed by nicotinate phosphoribosyltransferase: pncB (ING2E5A_2299).
Cob(I)alamin => Cobamide coenzyme. ATP + Cob(I)alamin <=> Triphosphate + Cobamide coenzyme (R01492, EC 2.5.1.17). Catalysed by cob(I)alamin adenosyltransferase: yvqK.
Octanoic acid => [Lipoyl-carrier protein E2]-N6-octanoyl-L-lysine. ATP + Octanoic acid + Lipoyl-carrier protein E2 <=> [Lipoyl-carrier protein E2]-N6-octanoyl-L-lysine + AMP + Diphosphate (R12429, EC 6.3.1.20). Catalysed by lipoate---protein ligase: lplJ1 (ING2E5A_1165), lplJ3 (ING2E5A_2301).
7,8-Dihydrobiopterin => Tetrahydrobiopterin. Tetrahydrobiopterin + NADP+ <=> 7,8-Dihydrobiopterin + NADPH + H+ (R11765, EC 1.5.1.3). Catalysed by dihydrofolate reductase: dfrA.
THF-polyglutamate <=> THF-polyglutamate. ATP + THF-polyglutamate(n) + L-Glutamate <=> ADP + Orthophosphate + THF-polyglutamate(n+1) (R04241, EC 6.3.2.17). Catalysed by dihydrofolate synthase / folylpolyglutamate synthase: folC.

The pathway described above: Biosynthesis of cofactors - Petrimonas mucosa
KEGG pathway pmuc01240
Class: Pathway map

Modules complete in this genome
Tetrahydrofolate biosynthesis, GTP => THF (M00126)
Adenine ribonucleotide biosynthesis, IMP => ADP,ATP (M00049)
Pyrimidine ribonucleotide biosynthesis, UMP => UDP/UTP,CDP/CTP (M00052)
C1-unit interconversion, prokaryotes (M00140)
NAD biosynthesis, aspartate => quinolinate => NAD (M00115)
Lipoic acid biosynthesis, plants and bacteria, octanoyl-ACP => dihydrolipoyl-E2/H (M00881)
